A KEGG organism pathway
Organism: Chlamydia trachomatis F/SotonF3 (Prokaryotes > Bacteria > Chlamydiota > Chlamydia)
Genes are placed on KEGG's reference pathway by orthology. The organism may not use every step.
Only part of this genome's gene assignments is listed here.

Genes:
  SOTONF3_00210: diphosphate--fructose-6-phosphate 1-phosphotransferase [K00850; EC 2.7.1.11]
  SOTONF3_00900: polynucleotide phosphorylase/polyadenylase [K00962; EC 2.7.7.8]
  SOTONF3_00430: poly(A) polymerase I [K00970; EC 2.7.7.19]
  SOTONF3_00748: tRNA CCA-pyrophosphorylase [K00970; EC 2.7.7.19]
  SOTONF3_00619: enolase [K01689; EC 4.2.1.11]
  SOTONF3_00112: chaperonin GroEL [K04077; EC 5.6.1.7]
  SOTONF3_00417: exoribonuclease R [K12573; EC 3.1.13.1]

The pathway described above: RNA degradation - Chlamydia trachomatis F/SotonF3
KEGG pathway ctrf03018
Class: Genetic Information Processing > Folding, sorting and degradation
